NT5038 (franciscozorrilla/melanie_screen_GEMs): Aromatic Acid Breakdown
Organism: an organism or community that the file does not name
3 reactions and 2 genes.
The model file names no subsystems; reactions are grouped by the subsystem or pathway that their identifiers have in BiGG, VMH, KEGG or MetaCyc, so a group may be only a fragment of its pathway.

reaction | equation | compartment | EC | gene rule | PMID
HPA permease | H+ [periplasm] + 3 Hydroxyphenylacetic acid [periplasm] => H+ [cytosol] + 3 Hydroxyphenylacetic acid [cytosol] | several | - | NZ_LR793266_1_1005 | -
HPA monooxygenase | H+ + NADH + O2 + 3 Hydroxyphenylacetic acid => H2O + NAD+ + 3-4-Dihydroxyphenylacetate | cytosol | 1.14.14.9 | - | -
Phenylacetic acid transport via outer membrane porin | Phenylacetic acid [extracellular space] <=> Phenylacetic acid [periplasm] | several | - | NZ_LR793266_1_507 | -